Galactose metabolism in an organism or community that the file does not name
Subsystem of GCF_020709235.1 (pascalaldo/bigg_models_data), a genome-scale metabolic model of an organism or community that the file does not name. It holds 4 reactions and 4 genes.
The model file names no subsystems; reactions are grouped by the subsystem or pathway that their identifiers have in BiGG, VMH, KEGG or MetaCyc, so a group may be only a fragment of its pathway.

1. Galactose-6-phosphate isomerase (GAL6PI)
   D-Galactose 6-phosphate ⇌ D-Tagatose 6-phosphate  (cytosol)
   Genes: CLOINNGCF_020709235_03725

2. CT6PT
   CTP + D-Tagatose 6-phosphate → CDP + H+ + D-Tagatose 1,6-biphosphate  (cytosol)
   Genes: CLOINNGCF_020709235_13505

3. UT6PT
   D-Tagatose 6-phosphate + UTP → H+ + D-Tagatose 1,6-biphosphate + UDP  (cytosol)
   Genes: CLOINNGCF_020709235_13505

4. Aldose 1-epimerase (galactose) (GALM2), EC 5.1.3.3
   Beta D-Galactose → D-Galactose  (cytosol)
   Genes: CLOINNGCF_020709235_12630 or CLOINNGCF_020709235_19965

Genes: CLOINNGCF_020709235_13505, CLOINNGCF_020709235_03725, CLOINNGCF_020709235_12630, CLOINNGCF_020709235_19965